# Cardiolipin Biosynthesis CL(a-13:0/i-21:0/i-22:0/i-20:0) (SMP0048455, PW049361)

Organism: Homo sapiens
Category: Disease

## Summary
Cardiolipin (CL) is an important component of the inner mitochondrial membrane where it constitutes about 20% of the total lipid composition. It is essential for the optimal function of numerous enzymes that are involved in mitochondrial energy metabolism. (Wikipedia) Cardiolipin biosynthesis occurs mainly in the mitochondria, but there also exists an alternative synthesis route for CDP-diacylglycerol that takes place in the endoplasmic reticulum. This second route may supplement this pathway. All membrane-localized enzymes are coloured dark green in the image. First, dihydroxyacetone phosphate (or glycerone phosphate) from glycolysis is used by the cytosolic enzyme glycerol-3-phosphate dehydrogenase [NAD(+)] to synthesize sn-glycerol 3-phosphate. Second, the mitochondrial outer membrane enzyme glycerol-3-phosphate acyltransferase esterifies an acyl-group to the sn-1 position of sn-glycerol 3-phosphate to form 1-acyl-sn-glycerol 3-phosphate (lysophosphatidic acid or LPA). Third, the enzyme 1-acyl-sn-glycerol-3-phosphate acyltransferase converts LPA into phosphatidic acid (PA or 1,2-diacyl-sn-glycerol 3-phosphate) by esterifying an acyl-group to the sn-2 position of the glycerol backbone. PA is then transferred to the inner mitochondrial membrane to continue cardiolipin synthesis. Fourth, magnesium-dependent phosphatidate cytidylyltransferase catalyzes the conversion of PA into CDP-diacylglycerol. Fifth, CDP-diacylglycerol--glycerol-3-phosphate 3-phosphatidyltransferase synthesizes phosphatidylglycerophosphate (PGP). Sixth, phosphatidylglycerophosphatase and protein-tyrosine phosphatase dephosphorylates PGP to form phosphatidylglycerol (PG). Last, cardiolipin synthase catalyzes the synthesis of cardiolipin by transferring a phosphatidyl group from a second CDP-diacylglycerol to PG. It requires a divalent metal cation cofactor. Newly synthesized cardiolipins undergo remodeling, a process carried out by the enzyme tafazzin. A mutated tafazzin gene disrupts this post-synthetic remodeling and causes Barth syndrome (BTHS), an X-linked human disease (PMID: 16973164). BTHS patients seem to lack acyl specificity and consequently, many potential cardiolipin species can exist (PMID: 16226238).

## Proteins
Phosphatidate cytidylyltransferase 2 (CDS2, O95674); Cardiolipin synthase (CRLS1, Q9UJA2); CDP-diacylglycerol--glycerol-3-phosphate 3-phosphatidyltransferase, mitochondrial (PGS1, Q32NB8); Glycerol-3-phosphate acyltransferase 1, mitochondrial (GPAM, Q9HCL2); Glycerol-3-phosphate dehydrogenase [NAD(+)], cytoplasmic (GPD1, P21695); Phosphatidylglycerophosphatase and protein-tyrosine phosphatase 1 (PTPMT1, Q8WUK0); 1-acyl-sn-glycerol-3-phosphate acyltransferase epsilon (AGPAT5, Q9NUQ2)

## Metabolites
Anteisotridecanoyl-CoA; CDP-DG(a-13:0/i-21:0); CDP-DG(i-22:0/i-20:0); CL(a-13:0/i-21:0/i-22:0/i-20:0); Coenzyme A; Cytidine monophosphate; Cytidine triphosphate; Dihydroxyacetone phosphate; Glycerol 3-phosphate; Hydrogen Ion; Isoheneicosanoyl-CoA; LPA(a-13:0/0:0); NAD; NADH; PA(a-13:0/i-21:0); PG(a-13:0/i-21:0); PGP(a-13:0/i-21:0); Phosphate; Pyrophosphate; Water

## Reactions and transport
1. NADH + Dihydroxyacetone phosphate + Hydrogen Ion => NAD + Glycerol 3-phosphate; enzyme: Glycerol-3-phosphate dehydrogenase [NAD(+)], cytoplasmic (GPD1)
2. Anteisotridecanoyl-CoA + Glycerol 3-phosphate => Coenzyme A + LPA(a-13:0/0:0); enzyme: Glycerol-3-phosphate acyltransferase 1, mitochondrial (GPAM)
3. Isoheneicosanoyl-CoA + LPA(a-13:0/0:0) => Coenzyme A + PA(a-13:0/i-21:0); enzyme: 1-acyl-sn-glycerol-3-phosphate acyltransferase epsilon (AGPAT5)
4. Cytidine triphosphate + PA(a-13:0/i-21:0) => CDP-DG(a-13:0/i-21:0) + Pyrophosphate; enzyme: Phosphatidate cytidylyltransferase 2 (CDS2); EC 2.7.7.41
5. CDP-DG(a-13:0/i-21:0) + Glycerol 3-phosphate => Cytidine monophosphate + PGP(a-13:0/i-21:0); enzyme: CDP-diacylglycerol--glycerol-3-phosphate 3-phosphatidyltransferase, mitochondrial (PGS1); EC 2.7.8.5
6. PGP(a-13:0/i-21:0) + Water => PG(a-13:0/i-21:0) + Phosphate; enzyme: Phosphatidylglycerophosphatase and protein-tyrosine phosphatase 1 (PTPMT1)
7. PG(a-13:0/i-21:0) + CDP-DG(i-22:0/i-20:0) => Cytidine monophosphate + CL(a-13:0/i-21:0/i-22:0/i-20:0); enzyme: Cardiolipin synthase (CRLS1)

## Linked pathways
Glycolysis via Dihydroxyacetone phosphate

## References
PMID 16678169, PMID 21173190, PMID 22409430, PMID 18238778, PMID 16460752, PMID 24549054, PMID 7772607, PMID 14702039, PMID 17974005